One subsystem of Lactobacillus sp. UMNPBX2 (Tjmoutinho/Lactobacillus), a genome-scale metabolic model of Lactobacillus sp. UMNPBX2: 3 reactions and 5 genes.
The model file names no subsystems; reactions are grouped by the subsystem or pathway that their identifiers have in BiGG, VMH, KEGG or MetaCyc, so a group may be only a fragment of its pathway.

1. glycerol:NAD+ 2-oxidoreductase, EC 1.1.1.6
   NAD + Glycerol ⇌ NADH + H+ + Glycerone  (cytosol)
   Genes: 2042045_._3_._peg_._373 or 2042045_._3_._peg_._373

2. ATP:glycerol 3-phosphotransferase, EC 2.7.1.30
   ATP + Glycerol ⇌ ADP + H+ + Glycerol-3-phosphate  (cytosol)
   Genes: 2042045_._3_._peg_._332

3. Glycerol:NAD+ oxidoreductase, EC 1.1.1.-, 1.1.1.1, 1.1.1.21
   NAD + Glycerol ⇌ NADH + H+ + D-Glyceraldehyde  (cytosol)
   Genes: 2042045_._3_._peg_._184 or 2042045_._3_._peg_._201 or 2042045_._3_._peg_._900

Genes: 2042045_._3_._peg_._373, 2042045_._3_._peg_._332, 2042045_._3_._peg_._184, 2042045_._3_._peg_._201, 2042045_._3_._peg_._900

Subsystem: Glycerolipid metabolism